Transport reactions in Homo sapiens (part 11 of 22)
Subsystem of blankName (saracardoso/Metabolic_Models), a genome-scale metabolic model of Homo sapiens. It holds 4034 reactions and 586 genes.

1585. MAR00179
   decanoic acid [extracellular] ⇌ decanoic acid [cytosol]
   Genes: SLC27A6 or FABP3 or SLC27A1 or CD36 or SLC27A3 or FABP2 or FABP1 or FABP7 or FABP5 or SLC27A4 or FABP6 or FABP4 or FABP12 or FABP9
   Evidence: PMID 12856180, 12883891, 11023036, 1554704, 18021224, 4553030, 793184, 8725559, 8781017, 12739169

1586. ATP-Binding Cassette (ABC) Tcdb:3.A.1.211.1, EC 1.3.1.27
   ATP [cytosol] + decanoic acid [cytosol] + H2O [cytosol] → ADP [cytosol] + decanoic acid [extracellular] + H+ [cytosol] + Pi [cytosol]
   Genes: ABCA1
   Evidence: PMID 16858612
   MetaNetX MNXR105498 Closed in the default model.

1587. MAR00170
   heptylic acid [extracellular] → heptylic acid [cytosol]
   Genes: SLC27A6 or FABP3 or SLC27A1 or CD36 or SLC27A3 or FABP2 or FABP1 or FABP7 or FABP5 or SLC27A4 or FABP6 or FABP4 or FABP12 or FABP9 Closed in the default model.

1588. MAR00167
   hexanoic acid [extracellular] ⇌ hexanoic acid [cytosol]
   Genes: SLC27A6 or FABP3 or SLC27A1 or CD36 or SLC27A3 or FABP2 or FABP1 or FABP7 or FABP5 or SLC27A4 or FABP6 or FABP4 or FABP12 or FABP9

1589. MAR00176
   nonanoic acid [extracellular] → nonanoic acid [cytosol]
   Genes: SLC27A6 or FABP3 or SLC27A1 or CD36 or SLC27A3 or FABP2 or FABP1 or FABP7 or FABP5 or SLC27A4 or FABP6 or FABP4 or FABP12 or FABP9 Closed in the default model.

1590. MAR00173
   octanoic acid [extracellular] ⇌ octanoic acid [cytosol]
   Genes: SLC27A6 or FABP3 or SLC27A1 or CD36 or SLC27A3 or FABP2 or FABP1 or FABP7 or FABP5 or SLC27A4 or FABP6 or FABP4 or FABP12 or FABP9

1591. MAR00183
   undecylic acid [extracellular] → undecylic acid [cytosol]
   Genes: SLC27A6 or FABP3 or SLC27A1 or CD36 or SLC27A3 or FABP2 or FABP1 or FABP7 or FABP5 or SLC27A4 or FABP6 or FABP4 or FABP12 or FABP9 Closed in the default model.

1592. MAR00164
   valeric acid [extracellular] ⇌ valeric acid [cytosol]
   Genes: SLC27A6 or FABP3 or SLC27A1 or CD36 or SLC27A3 or FABP2 or FABP1 or FABP7 or FABP5 or SLC27A4 or FABP6 or FABP4 or FABP12 or FABP9

1593. MAR00440
   phytanic acid [extracellular] → phytanic acid [cytosol]

1594. MAR03478
   phytanic acid [cytosol] → phytanic acid [peroxisome] Closed in the default model.

1595. MAR00470
   ATP [cytosol] + bile-PC pool [cytosol] + H2O [cytosol] → ADP [cytosol] + bile-PC pool [extracellular] + H+ [cytosol] + Pi [cytosol]
   Genes: ABCB4
   Evidence: PMID 12663868, 16622704, 17404808
   MetaNetX MNXR102419 Closed in the default model.

1596. MAR00770
   glucosylceramide pool [cytosol] ⇌ glucosylceramide pool [extracellular]
   Genes: GLTP

1597. Endocytosis of Glucosylceramide
   ATP [Golgi apparatus] + glucosylceramide pool [extracellular] + H2O [Golgi apparatus] → ADP [Golgi apparatus] + glucosylceramide pool [Golgi apparatus] + H+ [Golgi apparatus] + Pi [Golgi apparatus] Closed in the default model.

1598. MAR08146
   glucosylceramide pool [cytosol] ⇌ glucosylceramide pool [Golgi apparatus]
   Genes: CERT1
   MetaNetX MNXR96646

1599. Vesicle Transport of Glucosylceramide from Golgi to Extracellular
   glucosylceramide pool [Golgi apparatus] → glucosylceramide pool [extracellular]

1600. Endocytosis of Glucosylceramide
   ATP [lysosome] + glucosylceramide pool [extracellular] + H2O [lysosome] → ADP [lysosome] + glucosylceramide pool [lysosome] + H+ [lysosome] + Pi [lysosome] Closed in the default model.

1601. MAR00769
   glucosylceramide pool [cytosol] ⇌ glucosylceramide pool [lysosome]

1602. MAR00782
   sphingosine-1-phosphate [cytosol] ⇌ sphingosine-1-phosphate [extracellular]
   MetaNetX MNXR100152

1603. MAR03858
   D-lactate [extracellular] + H+ [extracellular] → D-lactate [cytosol] + H+ [cytosol]
   Genes: SLC16A8 or SLC16A6 or SLC16A7 or SLC16A3 or SLC16A1 or SLC16A4 or SLC16A5

1604. MAR08513
   D-lactate [cytosol] + H+ [cytosol] ⇌ D-lactate [mitochondria] + H+ [mitochondria]
   Genes: SLC16A1
   MetaNetX MNXR97503

1605. MAR03959
   O2- [cytosol] ⇌ O2- [extracellular]
   MetaNetX MNXR102089

1606. MAR03964
   ATP + H2O → ADP + H+ + Pi  (cytosol)
   Rhea 13066, 13065; KEGG R00086 Closed in the default model.

1607. MAR04062
   pyridoxal [cytosol] ⇌ pyridoxal [extracellular]
   Evidence: PMID 14977409, 4469603
   Rhea 28465, 28462; MetaNetX MNXR103370

1608. MAR04063
   pyridoxal-phosphate [cytosol] ⇌ pyridoxal-phosphate [extracellular]
   Evidence: PMID 14977409
   MetaNetX MNXR103359

1609. MAR04249
   xanthurenate [cytosol] ⇌ xanthurenate [extracellular]
   Evidence: PMID 18124509, 6027578
   MetaNetX MNXR105432

1610. MAR04432
   methylimidazoleacetic acid [cytosol] ⇌ methylimidazoleacetic acid [extracellular]
   MetaNetX MNXR94920

1611. MAR04847
   adenine [cytosol] → adenine [extracellular]
   Genes: SLC29A2
   Evidence: PMID 12838422, 168203, 3728675, 8438778, 12006583, 14747464, 16595656, 17187757, 17279066, 6778226, 7479738, 7419607, 1260500
   MetaNetX MNXR95445 Closed in the default model.

1612. MAR04848
   hypoxanthine [cytosol] ⇌ hypoxanthine [extracellular]
   Genes: SLC29A2
   Evidence: PMID 12838422, 168203, 3728675, 8438778, 12006583, 14747464, 16595656, 17187757, 17279066, 6778226, 7479738, 7419607, 1260500
   MetaNetX MNXR100749

1613. MAR04873
   NH3 [cytosol] → NH3 [extracellular]
   Genes: RHAG
   Evidence: PMID 3888072
   MetaNetX MNXR101951 Closed in the default model.

1614. MAR04882
   uracil [cytosol] ⇌ uracil [extracellular]
   Genes: SLC29A2
   Evidence: PMID 12838422, 168203, 3728675, 8438778, 12006583, 14747464, 16595656, 17187757, 17279066, 6778226, 7479738, 7419607, 1260500
   Rhea 27320, 27318; MetaNetX MNXR105147

1615. MAR04885
   H2O [cytosol] → H2O [extracellular]
   Genes: AQP6 or SLC5A1 or AQP8 or AQP10 or AQP5 or AQP7 or AQP3 or AQP2 or AQP4 or AQP1 or AQP7B
   Evidence: PMID 3888072, 4684694
   Rhea 29670, 29667; MetaNetX MNXR98641 Closed in the default model.

1616. MAR04896
   O2 [cytosol] ⇌ O2 [extracellular]
   MetaNetX MNXR102090

1617. MAR04910
   3 Na+ [extracellular] + Pi [extracellular] → 3 Na+ [cytosol] + Pi [cytosol]
   Genes: SLC17A2 or SLC17A3 or SLC17A1 or SLC34A1 or SLC17A4 or SLC34A2
   Evidence: PMID 12750889, 12759754, 12806205, 12811560
   MetaNetX MNXR102874 Closed in the default model.

1618. MAR04911
   3 Na+ [extracellular] + 2 Pi [extracellular] → 3 Na+ [cytosol] + 2 Pi [cytosol]
   Genes: SLC20A1 or SLC20A2
   MetaNetX MNXR102875

1619. MAR04912
   2 Na+ [extracellular] + Pi [extracellular] → 2 Na+ [cytosol] + Pi [cytosol]
   Genes: SLC20A1 or SLC20A2 or SLC34A3
   MetaNetX MNXR102876

1620. MAR04919
   CO2 [cytosol] ⇌ CO2 [extracellular]
   Evidence: PMID 3888072, 911815
   MetaNetX MNXR96810

1621. MAR04938
   3 Na+ [extracellular] + succinate [extracellular] → 3 Na+ [cytosol] + succinate [cytosol]
   Genes: SLC13A3
   Evidence: PMID 12739168, 12915942
   MetaNetX MNXR104625 Closed in the default model.

1622. MAR04939
   2 Na+ [extracellular] + succinate [extracellular] → 2 Na+ [cytosol] + succinate [cytosol]
   Genes: SLC13A2
   MetaNetX MNXR104624 Closed in the default model.

1623. MAR04947
   UTP [cytosol] ⇌ UTP [extracellular]
   Evidence: PMID 179827, 9305892
   MetaNetX MNXR105176

1624. MAR04948
   acetaldehyde [cytosol] ⇌ acetaldehyde [extracellular]
   MetaNetX MNXR95212

1625. MAR04949
   urea [cytosol] → urea [extracellular]
   Genes: AQP9 or SLC14A2 or SLC14A1
   Evidence: PMID 10505683, 10747366, 11546670, 12571750, 12856182, 8514890, 9124577
   Rhea 32802, 32799; MetaNetX MNXR105156 Closed in the default model.

1626. MAR04969
   nicotinamide [cytosol] ⇌ nicotinamide [extracellular]
   Evidence: PMID 17928533
   MetaNetX MNXR101918

1627. MAR04980
   thymine [cytosol] ⇌ thymine [extracellular]
   Genes: SLC29A2
   Evidence: PMID 12838422, 168203, 3728675, 8438778, 12006583, 14747464, 16595656, 17187757, 17279066, 6778226, 7479738, 7419607, 1260500
   MetaNetX MNXR104853

1628. MAR04985
   guanine [cytosol] → guanine [extracellular]
   Genes: SLC29A2
   Evidence: PMID 12838422, 168203, 3728675, 8438778, 12006583, 14747464, 16595656, 17187757, 17279066, 6778226, 7479738, 7419607, 1260500
   MetaNetX MNXR100465 Closed in the default model.

1629. MAR04990
   H2S [cytosol] ⇌ H2S [extracellular]
   MetaNetX MNXR105404

1630. MAR04993
   pyridoxine [cytosol] ⇌ pyridoxine [extracellular]
   Evidence: PMID 14977409
   Rhea 28473, 28470; MetaNetX MNXR103364

1631. MAR04994
   spermidine [cytosol] ⇌ spermidine [extracellular]
   Genes: SLC22A1
   Evidence: PMID 1526979
   Rhea 35042, 35039; MetaNetX MNXR104495

1632. MAR04996
   glucosamine [extracellular] → glucosamine [cytosol]
   Genes: SLC2A1 or SLC2A2 or SLC2A4
   Evidence: PMID 12750891
   MetaNetX MNXR100035

1633. MAR05000
   ethanol [cytosol] ⇌ ethanol [extracellular]
   Rhea 35270, 35267; MetaNetX MNXR97980

1634. MAR05002
   ribitol [cytosol] ⇌ ribitol [extracellular]
   Evidence: PMID 15234337
   MetaNetX MNXR103438

1635. MAR05005
   bilirubin [extracellular] + Na+ [extracellular] → bilirubin [cytosol] + Na+ [cytosol]
   Genes: CP
   Evidence: PMID 11023036, 1554704, 18021224, 4553030, 8725559
   MetaNetX MNXR105407 Closed in the default model.

1636. MAR05009
   NO [cytosol] ⇌ NO [extracellular]
   MetaNetX MNXR101998

1637. MAR05010
   pyridoxamine [cytosol] ⇌ pyridoxamine [extracellular]
   Evidence: PMID 14977409
   Rhea 28469, 28466; MetaNetX MNXR103358

1638. MAR05011
   methylglyoxal [cytosol] ⇌ methylglyoxal [extracellular]
   MetaNetX MNXR101755

1639. MAR05020
   D-3-amino-isobutanoate [cytosol] → D-3-amino-isobutanoate [extracellular]

1640. MAR05023
   NH4+ [cytosol] → NH4+ [extracellular]
   Genes: RHAG
   Rhea 28750, 28747; MetaNetX MNXR101951 Closed in the default model.

1641. MAR05198
   albumin [cytosol] → albumin [extracellular]
   Evidence: PMID 15843442, 2396980, 3578517, 9160046 Closed in the default model.

1642. MAR05197
   albumin [extracellular] → albumin [lysosome]
   Evidence: PMID 15843442, 2396980, 3578517, 9160046 Closed in the default model.

1643. MAR05200
   antichymotrypsin [cytosol] → antichymotrypsin [extracellular] Closed in the default model.

1644. MAR05199
   antichymotrypsin [extracellular] → antichymotrypsin [lysosome] Closed in the default model.

1645. MAR05202
   antitrypsin [cytosol] ⇌ antitrypsin [extracellular]
   Evidence: PMID 12023832, 15843442, 2396980, 3578517, 7544533, 9160046

1646. MAR05201
   antitrypsin [extracellular] → antitrypsin [lysosome]
   Evidence: PMID 12023832, 15843442, 2396980, 3578517, 7544533, 9160046 Closed in the default model.

1647. MAR05206
   apoA1 [cytosol] ⇌ apoA1 [extracellular]
   Evidence: PMID 15976321, 16680030
   MetaNetX MNXR105391

1648. MAR05204
   apoA1 [extracellular] → apoA1 [lysosome]
   Evidence: PMID 12006608 Closed in the default model.

1649. MAR05213
   fibrinogen [cytosol] → fibrinogen [extracellular]
   Evidence: PMID 10766195, 11460506, 18676163, 2695254 Closed in the default model.

1650. MAR05212
   fibrinogen [extracellular] → fibrinogen [lysosome]
   Evidence: PMID 10766195, 11460506, 18676163, 2695254 Closed in the default model.

1651. MAR05215
   haptoglobin [cytosol] → haptoglobin [extracellular] Closed in the default model.

1652. MAR05214
   haptoglobin [extracellular] → haptoglobin [lysosome] Closed in the default model.

1653. MAR05216
   plasminogen [cytosol] → plasminogen [extracellular] Closed in the default model.

1654. MAR05217
   plasminogen [extracellular] → plasminogen [lysosome] Closed in the default model.

1655. MAR05219
   prothrombin [cytosol] → prothrombin [extracellular] Closed in the default model.

1656. MAR05218
   prothrombin [extracellular] → prothrombin [lysosome] Closed in the default model.

1657. MAR05221
   MAM00186c [cytosol] ⇌ MAM00186s [extracellular]

1658. MAR05220
   MAM00186s [extracellular] → MAM00186l [lysosome] Closed in the default model.

1659. MAR05231
   LPL [cytosol] → LPL [extracellular] Closed in the default model.

1660. MAR05232
   HDL remnant [extracellular] → HDL remnant [lysosome] Closed in the default model.

1661. MAR05236
   HDL [endoplasmic reticulum] → HDL [extracellular]

1662. MAR05237
   LDL remnant [extracellular] → LDL remnant [lysosome]

1663. MAR05240
   LDL [endoplasmic reticulum] → LDL [extracellular] Closed in the default model.

1664. MAR05246
   chylomicron remnant [extracellular] → chylomicron remnant [lysosome]
   Genes: LDLR

1665. MAR05295, EC 3.6.3.9
   ATP [cytosol] + H2O [cytosol] + K+ [extracellular] + Na+ [cytosol] → ADP [cytosol] + H+ [cytosol] + K+ [cytosol] + Na+ [extracellular] + Pi [cytosol]
   Genes: (ATP1B4 and FXYD2 and ATP1A1) or (ATP1A2 and ATP1B2 and FXYD2) or (ATP1A2 and ATP1B3 and FXYD2) or (ATP1B4 and ATP1A3 and FXYD2) or (ATP1A3 and FXYD2 and ATP1B1) or (ATP1A3 and ATP1B2 and FXYD2) or (ATP1B3 and ATP1A3 and FXYD2) or (ATP1B4 and ATP1A4 and FXYD2) or (ATP1A4 and FXYD2 and ATP1B1) or (ATP1B2 and ATP1A4 and FXYD2) or (ATP1B3 and ATP1A4 and FXYD2) or (FXYD2 and ATP1B1 and ATP1A1) or (ATP1B2 and FXYD2 and ATP1A1) or (ATP1B3 and FXYD2 and ATP1A1) or (ATP1A2 and ATP1B4 and FXYD2) or (ATP1A2 and FXYD2 and ATP1B1)
   Evidence: PMID 2835623, 6258180 Closed in the default model.

1666. MAR05296
   methanol [cytosol] ⇌ methanol [extracellular]
   Rhea 34874, 34871; MetaNetX MNXR101464

1667. MAR05303
   ATP [cytosol] → ATP [extracellular]
   Evidence: PMID 10913128, 11147574, 11557556, 12269403, 14613890, 15210701, 15958381, 17124168, 179827, 18697206, 3031070, 3244197, 9305892
   MetaNetX MNXR96140 Closed in the default model.

1668. MAR05413
   H+ [extracellular] + Pi [extracellular] → H+ [cytosol] + Pi [cytosol]
   Genes: SLC20A1 or SLC20A2
   Rhea 29941, 29939; MetaNetX MNXR102872

1669. MAR05429
   ATP [cytosol] + H2O [cytosol] + 2 K+ [extracellular] + 3 Na+ [cytosol] → ADP [cytosol] + H+ [cytosol] + 2 K+ [cytosol] + 3 Na+ [extracellular] + Pi [cytosol]
   Genes: (ATP1B4 and FXYD2 and ATP1A1) or (ATP1A2 and ATP1B2 and FXYD2) or (ATP1A2 and ATP1B3 and FXYD2) or (ATP1B4 and ATP1A3 and FXYD2) or (ATP1A3 and FXYD2 and ATP1B1) or (ATP1A3 and ATP1B2 and FXYD2) or (ATP1B3 and ATP1A3 and FXYD2) or (ATP1B4 and ATP1A4 and FXYD2) or (ATP1A4 and FXYD2 and ATP1B1) or (ATP1B2 and ATP1A4 and FXYD2) or (ATP1B3 and ATP1A4 and FXYD2) or (FXYD2 and ATP1B1 and ATP1A1) or (ATP1B2 and FXYD2 and ATP1A1) or (ATP1B3 and FXYD2 and ATP1A1) or (ATP1A2 and ATP1B4 and FXYD2) or (ATP1A2 and FXYD2 and ATP1B1)
   MetaNetX MNXR102073 Closed in the default model.

1670. MAR05430
   H+ [cytosol] + Na+ [extracellular] → H+ [extracellular] + Na+ [cytosol]
   Genes: SLC9A3 or SLC9A1 or SLC9A2 or SLC9A5 or SLC9A4 or SLC9A9
   MetaNetX MNXR101803 Closed in the default model.

1671. MAR05433
   K+ [cytosol] → K+ [extracellular]
   Genes: (ABCC8 and KCNJ8) or (ABCC9 and KCNJ8) or (ABCC8 and KCNJ11) or (ABCC9 and KCNJ11)
   MetaNetX MNXR100950 Closed in the default model.

1672. MAR05435
   2 Na+ [extracellular] + taurolithocholate [extracellular] → 2 Na+ [cytosol] + taurolithocholate [cytosol]
   Genes: SLC10A1 or SLC10A2
   Evidence: PMID 11076396, 11819755, 17404808, 6384004
   MetaNetX MNXR105481 Closed in the default model.

1673. MAR05436
   glycolithocholate [extracellular] + 2 Na+ [extracellular] → glycolithocholate [cytosol] + 2 Na+ [cytosol]
   Genes: SLC10A1 or SLC10A2
   Evidence: PMID 11076396, 11819755, 17404808, 6384004
   MetaNetX MNXR105482

1674. MAR05437
   2 Na+ [extracellular] + tauroursodeoxycholate [extracellular] → 2 Na+ [cytosol] + tauroursodeoxycholate [cytosol]
   Genes: SLC10A1 or SLC10A2
   Evidence: PMID 11076396, 11819755, 17404808, 6384004
   MetaNetX MNXR105483 Closed in the default model.

1675. MAR05438
   glycoursodeoxycholate [extracellular] + 2 Na+ [extracellular] → glycoursodeoxycholate [cytosol] + 2 Na+ [cytosol]
   Genes: SLC10A1 or SLC10A2
   Evidence: PMID 11076396, 11819755, 17404808, 6384004
   MetaNetX MNXR105484 Closed in the default model.

1676. MAR05440
   bilirubin [extracellular] → bilirubin [cytosol]
   Evidence: PMID 12883891, 12856180, 11023036, 1554704, 18021224, 4553030, 793184, 8725559, 8781017, 12739169
   MetaNetX MNXR96262 Closed in the default model.

1677. MAR05993
   citrate [extracellular] + H+ [extracellular] → citrate [cytosol] + H+ [cytosol]
   Rhea 32125, 32123; MetaNetX MNXR96746

1678. MAR05994
   citrate [extracellular] + Na+ [extracellular] → citrate [cytosol] + Na+ [cytosol]
   Genes: SLC13A2 or SLC13A5
   MetaNetX MNXR96748 Closed in the default model.

1679. MAR05995
   citrate [extracellular] + 2 Na+ [extracellular] → citrate [cytosol] + 2 Na+ [cytosol]
   Genes: SLC13A2
   MetaNetX MNXR96749 Closed in the default model.

1680. MAR05996
   citrate [extracellular] + 3 Na+ [extracellular] → citrate [cytosol] + 3 Na+ [cytosol]
   Genes: SLC7A6 or SLC13A3
   Evidence: PMID 12739168, 12915942 Closed in the default model.

1681. MAR05997
   citrate [extracellular] + 4 Na+ [extracellular] → citrate [cytosol] + 4 Na+ [cytosol]
   Genes: SLC13A5
   Evidence: PMID 12915942
   MetaNetX MNXR96751 Closed in the default model.

1682. MAR06057
   Na+ [extracellular] + Pi [extracellular] → Na+ [cytosol] + Pi [cytosol]
   Genes: SLC17A1
   Evidence: PMID 12811560
   MetaNetX MNXR102849 Closed in the default model.

1683. MAR06247
   prostaglandin F2alpha [extracellular] → prostaglandin F2alpha [cytosol]
   Genes: SLC22A2 or SLC22A3 or SLCO2A1 or SLC22A1
   Evidence: PMID 12883891, 12856180, 11023036, 1554704, 18021224, 4553030, 793184, 8725559, 8781017, 12739169
   Rhea 50989, 50988 Closed in the default model.

1684. MAR06252
   20-hydroxy-arachidonate [cytosol] → 20-hydroxy-arachidonate [extracellular]
   Evidence: PMID 12883891, 12856180, 11023036, 1554704, 18021224, 4553030, 793184, 8725559, 8781017, 12739169
   MetaNetX MNXR106235 Closed in the default model.

1685. MAR06266
   prostaglandin D2 [extracellular] → prostaglandin D2 [cytosol]
   Genes: SLCO2A1
   Evidence: PMID 12883891, 12856180, 11023036, 1554704, 18021224, 4553030, 793184, 8725559, 8781017, 12739169
   Rhea 50977, 50976; MetaNetX MNXR106245 Closed in the default model.

1686. MAR06406
   ATP [cytosol] + H2O [cytosol] + lipoic acid [extracellular] + 2 Na+ [extracellular] → ADP [cytosol] + H+ [cytosol] + lipoic acid [cytosol] + 2 Na+ [cytosol] + Pi [cytosol]
   Genes: SLC5A6
   Evidence: PMID 16415531
   MetaNetX MNXR101093 Closed in the default model.

1687. MAR06424
   alpha-tocotrienol [cytosol] ⇌ alpha-tocotrienol [extracellular]
   MetaNetX MNXR96147

1688. MAR06439
   gamma-tocotrienol [extracellular] → gamma-tocotrienol [cytosol] Closed in the default model.

1689. MAR06440
   gamma-tocotrienol [cytosol] → gamma-tocotrienol [endoplasmic reticulum] Closed in the default model.

1690. MAR06462
   gamma-tocopherol [cytosol] ⇌ gamma-tocopherol [extracellular]

1691. MAR06474
   alpha-tocopherol [cytosol] ⇌ alpha-tocopherol [extracellular]
   Genes: NPC1L1 and SCARB1
   MetaNetX MNXR96146

1692. MAR06512
   FAD [cytosol] ⇌ FAD [extracellular]
   Genes: MTREX or PHPT1 or MTMR1 or PLPP1 or TRNT1 or MTMR2 or SGPP1 or MTMR6 or PLPP2 or PLPP3 or SGPP2
   Evidence: PMID 14977409, 17466261
   MetaNetX MNXR99217

1693. MAR06516
   hydrogen-cyanide [cytosol] ⇌ hydrogen-cyanide [extracellular]
   MetaNetX MNXR96957

1694. MAR06628
   retinol [extracellular] → retinol [cytosol]
   Genes: (RBP1 and STRA6 and RBP4) or (RBP2 and STRA6 and RBP4)

1695. MAR06629
   retinol [cytosol] ⇌ retinol [endoplasmic reticulum]

1696. MAR07109
   benzo[a]pyrene [extracellular] → benzo[a]pyrene [cytosol] Closed in the default model.

1697. MAR07111
   naphthalene [extracellular] → naphthalene [cytosol] Closed in the default model.

1698. MAR07113
   aflatoxin B1 [extracellular] → aflatoxin B1 [cytosol] Closed in the default model.

1699. MAR07115
   trichloroethene [extracellular] → trichloroethene [cytosol] Closed in the default model.

1700. MAR07117
   bromobenzene [extracellular] → bromobenzene [cytosol] Closed in the default model.

1701. MAR07119
   7,12-dimethylbenz[a]anthracene [extracellular] → 7,12-dimethylbenz[a]anthracene [cytosol] Closed in the default model.

1702. MAR07121
   4-(n-nitrosomethylamino)-1-(3-pyridyl)-1-butanone [extracellular] → 4-(n-nitrosomethylamino)-1-(3-pyridyl)-1-butanone [cytosol] Closed in the default model.

1703. MAR07123
   1-nitronaphthalene [extracellular] → 1-nitronaphthalene [cytosol] Closed in the default model.

1704. MAR07125
   1,1-dichloroethylene [extracellular] → 1,1-dichloroethylene [cytosol] Closed in the default model.

1705. MAR07127
   1,2-dibromoethane [extracellular] → 1,2-dibromoethane [cytosol] Closed in the default model.

1706. MAR07223
   heparan sulfate proteoglycan [Golgi apparatus] → heparan sulfate proteoglycan [extracellular]
   MetaNetX MNXR100739

1707. MAR07224
   heparan sulfate proteoglycan [extracellular] → heparan sulfate proteoglycan [lysosome]
   MetaNetX MNXR100739

1708. MAR07253
   xylitol [cytosol] ⇌ xylitol [extracellular]
   MetaNetX MNXR105264

1709. MAR07372
   keratan sulfate I [Golgi apparatus] → keratan sulfate I [extracellular]
   MetaNetX MNXR100945 Closed in the default model.

1710. MAR07374
   keratan sulfate I [extracellular] → keratan sulfate I [lysosome]
   MetaNetX MNXR100945

1711. MAR07453
   keratan sulfate II (core 2-linked) [Golgi apparatus] → keratan sulfate II (core 2-linked) [extracellular]
   MetaNetX MNXR100943 Closed in the default model.

1712. MAR07454
   keratan sulfate II (core 2-linked) [extracellular] → keratan sulfate II (core 2-linked) [lysosome]
   MetaNetX MNXR100943

1713. MAR07482
   keratan sulfate II (core 4-linked) [Golgi apparatus] → keratan sulfate II (core 4-linked) [extracellular]
   MetaNetX MNXR100944 Closed in the default model.

1714. MAR07483
   keratan sulfate II (core 4-linked) [extracellular] → keratan sulfate II (core 4-linked) [lysosome]
   MetaNetX MNXR100944

1715. MAR07499
   chondroitin sulfate A (GalNAc4S-GlcA) proteoglycan [Golgi apparatus] → chondroitin sulfate A (GalNAc4S-GlcA) proteoglycan [extracellular]
   Genes: SLC29A2
   MetaNetX MNXR96930 Closed in the default model.

1716. MAR07500
   chondroitin sulfate A (GalNAc4S-GlcA) proteoglycan [extracellular] → chondroitin sulfate A (GalNAc4S-GlcA) proteoglycan [lysosome]
   MetaNetX MNXR96930

1717. MAR07511
   chondroitin sulfate B - dermatan sulfate (IdoA2S-GalNAc4S) proteoglycan [Golgi apparatus] → chondroitin sulfate B - dermatan sulfate (IdoA2S-GalNAc4S) proteoglycan [extracellular]
   MetaNetX MNXR96931 Closed in the default model.

1718. MAR07512
   chondroitin sulfate B - dermatan sulfate (IdoA2S-GalNAc4S) proteoglycan [extracellular] → chondroitin sulfate B - dermatan sulfate (IdoA2S-GalNAc4S) proteoglycan [lysosome]
   MetaNetX MNXR96931

1719. MAR07523
   chondroitin sulfate C (GalNAc6S-GlcA) proteoglycan [Golgi apparatus] → chondroitin sulfate C (GalNAc6S-GlcA) proteoglycan [extracellular]
   MetaNetX MNXR96932 Closed in the default model.

1720. MAR07524
   chondroitin sulfate C (GalNAc6S-GlcA) proteoglycan [extracellular] → chondroitin sulfate C (GalNAc6S-GlcA) proteoglycan [lysosome]
   MetaNetX MNXR96932

1721. MAR07539
   chondroitin sulfate D (GlcNAc6S-GlcA2S) proteoglycan [Golgi apparatus] → chondroitin sulfate D (GlcNAc6S-GlcA2S) proteoglycan [extracellular]
   MetaNetX MNXR96933 Closed in the default model.

1722. MAR07540
   chondroitin sulfate D (GlcNAc6S-GlcA2S) proteoglycan [extracellular] → chondroitin sulfate D (GlcNAc6S-GlcA2S) proteoglycan [lysosome]
   MetaNetX MNXR96933

1723. MAR07555
   chondroitin sulfate E (GalNAc4,6diS-GlcA) proteoglycan [Golgi apparatus] → chondroitin sulfate E (GalNAc4,6diS-GlcA) proteoglycan [extracellular]
   MetaNetX MNXR96934 Closed in the default model.

1724. MAR07556
   chondroitin sulfate E (GalNAc4,6diS-GlcA) proteoglycan [extracellular] → chondroitin sulfate E (GalNAc4,6diS-GlcA) proteoglycan [lysosome]
   MetaNetX MNXR96934

1725. MAR07579
   PA6 [Golgi apparatus] → PA6 [extracellular]
   MetaNetX MNXR104153

1726. MAR07581
   PA6 [extracellular] → PA6 [lysosome]
   MetaNetX MNXR104153 Closed in the default model.

1727. MAR07583
   n2m2nmasn [Golgi apparatus] ⇌ n2m2nmasn [extracellular]
   MetaNetX MNXR101795

1728. MAR07584
   n2m2nmasn [extracellular] → n2m2nmasn [lysosome]
   MetaNetX MNXR101795

1729. MAR07608
   2-acetyl-1-alkyl-sn-glycero-3-phosphocholine [cytosol] ⇌ 2-acetyl-1-alkyl-sn-glycero-3-phosphocholine [extracellular]
   MetaNetX MNXR102327

1730. MAR07609
   1-organyl-2-lyso-sn-glycero-3-phosphocholine [cytosol] → 1-organyl-2-lyso-sn-glycero-3-phosphocholine [extracellular] Closed in the default model.

1731. MAR07634
   3 5-hydroxy-L-tryptophan [cytosol] + 2 ATP [cytosol] + 2 H2O [cytosol] → 3 5-hydroxy-L-tryptophan [extracellular] + 2 ADP [cytosol] + 2 H+ [cytosol] + 2 Pi [cytosol]
   Genes: SLC18A1 or SLC18A2
   MetaNetX MNXR95084

1732. MAR07635
   3 adrenaline [cytosol] + 2 ATP [cytosol] + 2 H2O [cytosol] → 2 ADP [cytosol] + 3 adrenaline [extracellular] + 2 H+ [cytosol] + 2 Pi [cytosol]
   Genes: SLC18A1 or SLC18A2
   MetaNetX MNXR95488

1733. MAR07679
   1-methylnicotinamide [cytosol] + ATP [cytosol] + H2O [cytosol] → 1-methylnicotinamide [extracellular] + ADP [cytosol] + H+ [cytosol] + Pi [cytosol]
   MetaNetX MNXR94710

1734. MAR07680
   cys-gly [extracellular] + 2 H+ [extracellular] → cys-gly [cytosol] + 2 H+ [cytosol]
   Genes: SLC15A1 or SLC15A2 Closed in the default model.

1735. MAR07690
   PNP [cytosol] → PNP [extracellular]
   MetaNetX MNXR95043 Closed in the default model.

1736. MAR07691
   ATP [cytosol] + cAMP [cytosol] + H2O [cytosol] → ADP [cytosol] + cAMP [extracellular] + H+ [cytosol] + Pi [cytosol]
   Genes: ABCC5 or ABCC11 or ABCC4
   MetaNetX MNXR96448

1737. MAR07692
   ATP [cytosol] + cGMP [cytosol] + H2O [cytosol] → ADP [cytosol] + cGMP [extracellular] + H+ [cytosol] + Pi [cytosol]
   Genes: ABCC5 or ABCC11 or ABCC4
   MetaNetX MNXR96659

1738. MAR07735
   heme [cytosol] ⇌ heme [extracellular]
   Genes: SLC46A1
   Evidence: PMID 17129779
   MetaNetX MNXR102625

1739. MAR07774
   NAD+ [cytosol] → NAD+ [extracellular]

1740. MAR07781
   ADP [cytosol] → ADP [extracellular]
   MetaNetX MNXR98232 Closed in the default model.

1741. MAR07787
   CTP [cytosol] → CTP [extracellular] Closed in the default model.

1742. MAR07798
   CO [cytosol] ⇌ CO [extracellular]
   MetaNetX MNXR96863

1743. MAR07896
   ethanolamine [cytosol] ⇌ ethanolamine [extracellular]
   Rhea 32750, 32747

1744. MAR07898
   ITP [cytosol] ⇌ ITP [extracellular]

1745. MAR07900
   dITP [cytosol] ⇌ dITP [extracellular]

1746. MAR07903
   malonate [cytosol] → malonate [extracellular]
   Rhea 33118, 33115 Closed in the default model.

1747. MAR07904
   Na+ [extracellular] + selenate [extracellular] → Na+ [cytosol] + selenate [cytosol]
   Genes: SLC13A1
   MetaNetX MNXR104326

1748. MAR07905
   ADP-ribose [cytosol] ⇌ ADP-ribose [extracellular]
   Genes: CD38
   MetaNetX MNXR95481

1749. MAR07906
   dihydroneopterin [cytosol] → dihydroneopterin [extracellular] Closed in the default model.

1750. MAR07961
   6beta-hydroxytestosterone [cytosol] → 6beta-hydroxytestosterone [extracellular]
   MetaNetX MNXR95098 Closed in the default model.

1751. MAR07964
   ATP [cytosol] + estrone-glucuronide [cytosol] + H2O [cytosol] → ADP [cytosol] + estrone-glucuronide [extracellular] + H+ [cytosol] + Pi [cytosol]
   Genes: ABCC3
   MetaNetX MNXR97961 Closed in the default model.

1752. MAR07967
   androsterone-glucuronide [cytosol] + ATP [cytosol] + H2O [cytosol] → ADP [cytosol] + androsterone-glucuronide [extracellular] + H+ [cytosol] + Pi [cytosol]
   Genes: ABCC1
   MetaNetX MNXR95836

1753. MAR07975
   5alpha-dihydrotestosterone-sulfate [cytosol] ⇌ 5alpha-dihydrotestosterone-sulfate [extracellular]
   MetaNetX MNXR95059

1754. MAR07979
   testosterone sulfate [cytosol] → testosterone sulfate [extracellular]
   MetaNetX MNXR104958 Closed in the default model.

1755. MAR07982
   ATP [cytosol] + etiocholan-3alpha-ol-17-one 3-glucuronide [cytosol] + H2O [cytosol] → ADP [cytosol] + etiocholan-3alpha-ol-17-one 3-glucuronide [extracellular] + H+ [cytosol] + Pi [cytosol]
   Genes: ABCC1
   MetaNetX MNXR95623

1756. MAR07986
   16-glucuronide-estriol [cytosol] + ATP [cytosol] + H2O [cytosol] → 16-glucuronide-estriol [extracellular] + ADP [cytosol] + H+ [cytosol] + Pi [cytosol]
   Genes: ABCC1
   MetaNetX MNXR97958 Closed in the default model.

1757. MAR07990
   5alpha-dihydrotestosterone-glucuronide [cytosol] + ATP [cytosol] + H2O [cytosol] → 5alpha-dihydrotestosterone-glucuronide [extracellular] + ADP [cytosol] + H+ [cytosol] + Pi [cytosol]
   Genes: ABCC1
   MetaNetX MNXR95056 Closed in the default model.

1758. MAR07994
   vitamin D2 [cytosol] ⇌ vitamin D2 [extracellular]
   MetaNetX MNXR105201

1759. MAR07997
   25-hydroxyvitamin D2 [cytosol] ⇌ 25-hydroxyvitamin D2 [extracellular]
   MetaNetX MNXR94737

1760. MAR08010
   calcidiol [cytosol] ⇌ calcidiol [extracellular]
   MetaNetX MNXR94739

1761. MAR08023
   [protein]-L-lysine [cytosol] → [protein]-L-lysine [extracellular] Closed in the default model.

1762. Peptide (Lysine) Nuclear Transport via Diffusion, EC 3.1.4.17
   [protein]-L-lysine [extracellular] → [protein]-L-lysine [nucleus]
   MetaNetX MNXR102489 Closed in the default model.

1763. MAR08024
   [protein]-L-lysine [cytosol] ⇌ [protein]-L-lysine [nucleus]
   MetaNetX MNXR102489

1764. MAR08031
   debrisoquin [cytosol] ⇌ debrisoquin [extracellular]
   Genes: SLC22A2
   MetaNetX MNXR97225

1765. MAR08033
   4-hydroxy-debrisoquine [cytosol] ⇌ 4-hydroxy-debrisoquine [extracellular]
   MetaNetX MNXR95014

1766. MAR08035
   4-nitrocatechol [cytosol] → 4-nitrocatechol [extracellular]
   MetaNetX MNXR94732 Closed in the default model.

1767. MAR08039
   coumarin [cytosol] → coumarin [extracellular]
   MetaNetX MNXR96867 Closed in the default model.

1768. MAR08041
   umbelliferone [cytosol] → umbelliferone [extracellular]
   MetaNetX MNXR100576 Closed in the default model.

1769. MAR08042
   antipyrine [cytosol] ⇌ antipyrine [extracellular]
   MetaNetX MNXR95847

1770. MAR08044
   edaravone [cytosol] ⇌ edaravone [extracellular]
   MetaNetX MNXR97518

1771. MAR08045
   omeprazole [cytosol] ⇌ omeprazole [extracellular]
   MetaNetX MNXR102184

1772. MAR08047
   5-hydroxy-omeprazole [cytosol] ⇌ 5-hydroxy-omeprazole [extracellular]
   MetaNetX MNXR95079

1773. MAR08048
   paclitaxel [cytosol] → paclitaxel [extracellular]
   MetaNetX MNXR104736 Closed in the default model.

1774. MAR08050
   6-hydroxypaclitaxel [cytosol] → 6-hydroxypaclitaxel [extracellular]
   MetaNetX MNXR100742 Closed in the default model.

1775. MAR08051
   tolbutamide [cytosol] → tolbutamide [extracellular]
   MetaNetX MNXR104915 Closed in the default model.

1776. MAR08053
   4-hydroxy-tolbutamide [cytosol] → 4-hydroxy-tolbutamide [extracellular]
   MetaNetX MNXR95037 Closed in the default model.

1777. MAR08054
   nifedipine [cytosol] → nifedipine [extracellular]
   MetaNetX MNXR101962 Closed in the default model.

1778. MAR08056
   hydroxy-nifedipine [cytosol] → hydroxy-nifedipine [extracellular] Closed in the default model.

1779. MAR08057
   ebastine [cytosol] → ebastine [extracellular]
   MetaNetX MNXR96689 Closed in the default model.

1780. MAR08061
   hydroxylated-ebastine [cytosol] → hydroxylated-ebastine [extracellular]
   MetaNetX MNXR97870 Closed in the default model.

1781. MAR08073
   deoxyribose [cytosol] → deoxyribose [extracellular]
   MetaNetX MNXR97789 Closed in the default model.

1782. MAR08079
   2-methylcitrate [cytosol] ⇌ 2-methylcitrate [extracellular]
   MetaNetX MNXR94811

1783. MAR08080
   3,4-dihydroxyphenylethyleneglycol [cytosol] ⇌ 3,4-dihydroxyphenylethyleneglycol [extracellular]
   MetaNetX MNXR94834

1784. MAR08095
   norepinephrine sulfate [cytosol] → norepinephrine sulfate [extracellular]
   MetaNetX MNXR102015

1785. MAR08101
   4-nitrophenyl-sulfate [cytosol] → 4-nitrophenyl-sulfate [extracellular]
   MetaNetX MNXR95041 Closed in the default model.

1786. MAR08103
   4-pyridoxate [cytosol] + ATP [cytosol] + H2O [cytosol] → 4-pyridoxate [extracellular] + ADP [cytosol] + H+ [cytosol] + Pi [cytosol]
   MetaNetX MNXR95053

1787. MAR08104
   5-alpha-dihydrotestosterone [cytosol] ⇌ 5-alpha-dihydrotestosterone [extracellular]
   MetaNetX MNXR95060

1788. MAR08154
   gal-glcnac-gal-globoside [cytosol] → gal-glcnac-gal-globoside [extracellular]
   MetaNetX MNXR99934 Closed in the default model.

1789. MAR08158
   sialyl(1,3)-sialyl(2,6)-galactosylgloboside [cytosol] → sialyl(1,3)-sialyl(2,6)-galactosylgloboside [extracellular]
   MetaNetX MNXR95280 Closed in the default model.

1790. MAR08161
   sialyl(2,3)-sialyl(2,6)-galactosylgloboside [cytosol] → sialyl(2,3)-sialyl(2,6)-galactosylgloboside [extracellular]
   MetaNetX MNXR95282 Closed in the default model.

1791. MAR08164
   disialylgalactosylgloboside [cytosol] → disialylgalactosylgloboside [extracellular]
   MetaNetX MNXR95286 Closed in the default model.

1792. MAR08214
   digalactosylceramidesulfate [cytosol] → digalactosylceramidesulfate [extracellular]
   MetaNetX MNXR97461 Closed in the default model.

1793. MAR08223
   fucosyl-galactosylgloboside [cytosol] → fucosyl-galactosylgloboside [extracellular]
   MetaNetX MNXR99704 Closed in the default model.

1794. MAR08225
   acetyl-CoA [cytosol] → acetyl-CoA [Golgi apparatus]
   Genes: SLC33A1
   MetaNetX MNXR95223 Closed in the default model.

1795. MAR08229
   9-O-acetylated-GD3 [cytosol] → 9-O-acetylated-GD3 [extracellular]
   MetaNetX MNXR102104 Closed in the default model.

1796. MAR08231
   9-O-acetylated-GT3 [cytosol] → 9-O-acetylated-GT3 [extracellular]
   MetaNetX MNXR102106 Closed in the default model.

1797. MAR08240
   sphinganine-1-phosphate [cytosol] ⇌ sphinganine-1-phosphate [extracellular]
   MetaNetX MNXR104482

1798. MAR08247
   sphingosylphosphorylcholine [cytosol] → sphingosylphosphorylcholine [extracellular]
   MetaNetX MNXR104479 Closed in the default model.

1799. MAR08253
   galgalgalthcrm heparan sulfate [cytosol] → galgalgalthcrm heparan sulfate [extracellular]
   MetaNetX MNXR99974 Closed in the default model.

1800. MAR08266
   fucacgalfucgalacglcgalgluside heparan sulfate [cytosol] → fucacgalfucgalacglcgalgluside heparan sulfate [extracellular]
   MetaNetX MNXR99685 Closed in the default model.

1801. MAR08270
   fucgalfucgalacglcgalgluside heparan sulfate [cytosol] → fucgalfucgalacglcgalgluside heparan sulfate [extracellular]
   MetaNetX MNXR99700 Closed in the default model.

1802. MAR08273
   glycolipid [cytosol] → glycolipid [extracellular]
   MetaNetX MNXR99678 Closed in the default model.

1803. MAR08283
   galfuc12gal14acglcgalgluside heparan sulfate [cytosol] → galfuc12gal14acglcgalgluside heparan sulfate [extracellular]
   MetaNetX MNXR99968 Closed in the default model.

1804. MAR08290
   type III A glycolipid [cytosol] → type III A glycolipid [extracellular]
   MetaNetX MNXR95237 Closed in the default model.

1805. MAR08297
   type IIIAb [cytosol] → type IIIAb [extracellular]
   MetaNetX MNXR95239 Closed in the default model.

1806. MAR08300
   galfucgalacglcgal14acglcgalgluside heparan sulfate [cytosol] → galfucgalacglcgal14acglcgalgluside heparan sulfate [extracellular]
   MetaNetX MNXR99970 Closed in the default model.

1807. MAR08304
   galgalfucfucgalacglcgalacglcgal14acglcgalgluside heparan sulfate [cytosol] → galgalfucfucgalacglcgalacglcgal14acglcgalgluside heparan sulfate [extracellular]
   MetaNetX MNXR99972 Closed in the default model.

1808. MAR08311
   fucfucfucgalacglc13galacglcgal14acglcgalgluside heparan sulfate [cytosol] ⇌ fucfucfucgalacglc13galacglcgal14acglcgalgluside heparan sulfate [extracellular]
   MetaNetX MNXR99694

1809. MAR08313
   fucfuc132galacglcgal14acglcgalgluside heparan sulfate [cytosol] → fucfuc132galacglcgal14acglcgalgluside heparan sulfate [extracellular]
   MetaNetX MNXR99692 Closed in the default model.

1810. MAR08315
   fucfucfucgalacglcgal14acglcgalgluside heparan sulfate [cytosol] → fucfucfucgalacglcgal14acglcgalgluside heparan sulfate [extracellular]
   MetaNetX MNXR99696 Closed in the default model.

1811. MAR08321
   IV3Neu5Ac,III4Fuc-Lc4Cer [cytosol] → IV3Neu5Ac,III4Fuc-Lc4Cer [extracellular]
   MetaNetX MNXR99686 Closed in the default model.

1812. MAR08324
   lacto-N-fucopentaosyl-III-ceramide [cytosol] → lacto-N-fucopentaosyl-III-ceramide [extracellular]
   MetaNetX MNXR99698 Closed in the default model.

1813. MAR08329
   3,8-LD1 [cytosol] → 3,8-LD1 [extracellular]
   MetaNetX MNXR95284 Closed in the default model.

1814. MAR08336
   III3Fuc-nLc6Cer [cytosol] → III3Fuc-nLc6Cer [extracellular]
   MetaNetX MNXR99676 Closed in the default model.

1815. MAR08339
   VI3NeuAc-nLc6Cer [cytosol] → VI3NeuAc-nLc6Cer [extracellular]
   MetaNetX MNXR95293 Closed in the default model.

1816. MAR08340
   L-arabinose [cytosol] ⇌ L-arabinose [extracellular]

1817. MAR08343
   L-arabitol [cytosol] → L-arabitol [extracellular]
   MetaNetX MNXR95190

1818. MAR08374
   chitin-component [cytosol] → chitin-component [extracellular] Closed in the default model.

1819. MAR08408
   H2O2 [cytosol] ⇌ H2O2 [extracellular]
   MetaNetX MNXR98640

1820. MAR08420
   2,6-dimethylheptanoyl-carnitine [cytosol] → 2,6-dimethylheptanoyl-carnitine [extracellular]
   MetaNetX MNXR96433 Closed in the default model.

1821. MAR08520
   1-alkyl-2-lysoglycerol-3-phosphocholine [cytosol] → 1-alkyl-2-lysoglycerol-3-phosphocholine [extracellular]
   MetaNetX MNXR95650 Closed in the default model.